One subsystem of AGORA2 Escherichia coli P0298942 3, a genome-scale metabolic model of Escherichia coli P0298942 3, version 2.01: 6 reactions and 3 genes.

reaction | equation | compartment | EC | gene rule | PMID
carbamate hydro-lyase | Cyanate + H2O → Carbamate | cytosol | 4.2.1.104 | ECP02989423_RS01725 | -
carbamate hydro-lyase | Carbamate + 2 H+ ⇌ CO2 + Ammonium | cytosol | 4.2.1.104 | ECP02989423_RS01725 | -
Cyanate C-N-lyase | Cyanate + H+ + Bicarbonate ⇌ Carbamate + CO2 | cytosol | - | ECP02989423_RS01725 | -
nitric oxide dioxygenase | NADH + 2 Nitric oxide + 2 O2 → H+ + NAD+ + 2 Nitrate | cytosol | 1.14.12.17 | 1125639.3.2796_88.peg | -
nitric oxide dioxygenase | NADPH + 2 Nitric oxide + 2 O2 → H+ + NADP+ + 2 Nitrate | cytosol | 1.14.12.17 | 1125639.3.2796_88.peg | -
Ureidoglycolate hydrolase | H2O + 2 H+ + (-)-Ureidoglycolate → CO2 + glyoxylate + 2 Ammonium | cytosol | 3.5.3.19 | ECP02989423_RS02610 | -

Genes: ECP02989423_RS01725, 1125639.3.2796_88.peg, ECP02989423_RS02610

Subsystem: Nitrogen metabolism